# Streptomycin biosynthesis - Marinomonas sp. THO17
KEGG pathway math00521
Organism: Marinomonas sp. THO17 (Prokaryotes > Bacteria > other Gammaproteobacteria > Marinomonas)
Projected from a reference pathway through KEGG orthologs, so not all of it need apply to this organism.
Only part of this genome's gene assignments is listed here.
Class: Metabolism > Biosynthesis of other secondary metabolites

[Reactions]
* D-Glucose 1-phosphate => dTDP-glucose. dTTP + D-Glucose 1-phosphate <=> Diphosphate + dTDP-glucose (R02328, EC 2.7.7.24). Catalysed by glucose-1-phosphate thymidylyltransferase: rfbA (THO17_17980).
* D-Glucose 1-phosphate <=> D-Glucose 6-phosphate (R08639, EC 5.4.2.2). Catalysed by phosphoglucomutase: pgm (THO17_03460).
* 1D-myo-Inositol 3-phosphate => myo-Inositol. 1D-myo-Inositol 3-phosphate + H2O <=> myo-Inositol + Orthophosphate (R01187, EC 3.1.3.25). Catalysed by myo-inositol-1(or 4)-monophosphatase: suhB (THO17_15400).
* myo-Inositol => 2,4,6/3,5-Pentahydroxycyclohexanone. myo-Inositol + NAD+ <=> 2,4,6/3,5-Pentahydroxycyclohexanone + NADH + H+ (R01183, EC 1.1.1.18). Catalysed by myo-inositol 2-dehydrogenase / D-chiro-inositol 1-dehydrogenase: iolG (THO17_35810).
* D-Glucose => D-Glucose 6-phosphate. ATP + D-Glucose <=> ADP + D-Glucose 6-phosphate (R00299, EC 2.7.1.2). Catalysed by glucokinase: glk (THO17_29740).
